Pathway: Vitamin B6 metabolism - Francisella tularensis subsp. holarctica 425
KEGG pathway ftz00750
Organism: Francisella tularensis subsp. holarctica 425 (Prokaryotes > Bacteria > other Gammaproteobacteria > Francisella)
Genes are placed on KEGG's reference pathway by orthology. The organism may not use every step.
Class: Metabolism > Metabolism of cofactors and vitamins

[Reactions]
  2-Oxo-3-hydroxy-4-phosphobutanoate <=> O-Phospho-4-hydroxy-L-threonine. O-Phospho-4-hydroxy-L-threonine + 2-Oxoglutarate <=> 2-Oxo-3-hydroxy-4-phosphobutanoate + L-Glutamate (R05085, EC 2.6.1.52). Catalysed by phosphoserine aminotransferase: CH68_1092.
  D-Ribose 5-phosphate + D-Glyceraldehyde 3-phosphate + L-Glutamine => Pyridoxal phosphate. D-Ribose 5-phosphate + D-Glyceraldehyde 3-phosphate + L-Glutamine <=> Pyridoxal phosphate + L-Glutamate + 3 H2O + Orthophosphate (R10089, EC 4.3.3.6). Catalysed by pyridoxal 5'-phosphate synthase pdxS subunit: CH68_1675; pyridoxal 5'-phosphate synthase pdxT subunit: pdxT (CH68_1674).
  O-Phospho-4-hydroxy-L-threonine => 4-Hydroxy-L-threonine. O-Phospho-4-hydroxy-L-threonine + H2O <=> 4-Hydroxy-L-threonine + Orthophosphate (R05086, EC 4.2.3.1). Catalysed by threonine synthase: thrC (CH68_532), CH68_977.
  Pyridoxal => Pyridoxal phosphate. ATP + Pyridoxal <=> ADP + Pyridoxal phosphate (R00174, EC 2.7.1.35). Catalysed by pyridoxine kinase: CH68_209.
  Pyridoxine => Pyridoxine phosphate. ATP + Pyridoxine <=> ADP + Pyridoxine phosphate (R01909, EC 2.7.1.35). Catalysed by pyridoxine kinase: CH68_209.
  Pyridoxamine => Pyridoxamine phosphate. ATP + Pyridoxamine <=> ADP + Pyridoxamine phosphate (R02493, EC 2.7.1.35). Catalysed by pyridoxine kinase: CH68_209.

[Compounds on the reference map, across all species]
Pyridoxal phosphate; L-Glutamine; D-Ribose 5-phosphate; D-Glyceraldehyde 3-phosphate; Succinate semialdehyde; Pyridoxal; Glycolaldehyde; D-Erythrose 4-phosphate; Pyridoxine; Pyridoxamine; Pyridoxine phosphate; Pyridoxamine phosphate; 4-Pyridoxate; 4-Pyridoxolactone; 2-(Acetamidomethylene)succinate; 3-Hydroxy-2-methylpyridine-5-carboxylate; 4-Phospho-D-erythronate; 2-(Hydroxymethyl)-4-oxobutanoate; 3-Hydroxy-2-methylpyridine-4,5-dicarboxylate; 2-(Hydroxymethyl)-3-(acetamidomethylene)succinate; 3-Hydroxy-4-hydroxymethyl-2-methylpyridine-5-carboxylate; 2-Methyl-3-hydroxy-5-formylpyridine-4-carboxylate; Isopyridoxal; 5-Pyridoxolactone; 2-Oxo-3-hydroxy-4-phosphobutanoate; O-Phospho-4-hydroxy-L-threonine; 4-Hydroxy-L-threonine; 2-Amino-3-oxo-4-phosphonooxybutyrate; 3-Amino-2-oxopropyl phosphate

[Modules complete in this genome]
  Pyridoxal phosphate biosynthesis, R5P + glyceraldehyde-3P + glutamine => pyridoxal-P (M00916)

[Related pathways]
  Glycolysis / Gluconeogenesis; Pentose phosphate pathway; Glyoxylate and dicarboxylate metabolism; Butanoate metabolism; Thiamine metabolism
